filtered-Reactions.tbl (DriesClose/Validation-PaRMMoSaHN): sucrose degradation II (sucrose synthase)
Organism: an organism or community that the file does not name
8 reactions and 4 genes.

1. UTP:alpha-D-glucose-1-phosphate uridylyltransferase, EC 2.7.7.64, 2.7.7.9
   UTP + Glucose-1-phosphate <=> PPi + UDP-glucose  (cytosol)
   Genes: EABAIN_07200

2. ATP:D-fructose 6-phosphotransferase, EC 2.7.1.4
   ATP + D-Fructose => H+ + ADP + D-fructose-6-phosphate  (cytosol)
   Genes: EABAIN_03525 or EABAIN_07665

3. D-glucose-6-phosphate aldose-ketose-isomerase, EC 5.3.1.9
   D-glucose-6-phosphate <=> D-fructose-6-phosphate  (cytosol)
   Genes: EABAIN_11900

4. beta-D-Glucose 6-phosphate ketol-isomerase, EC 5.3.1.9
   beta-D-Glucose 6-phosphate <=> D-fructose-6-phosphate  (cytosol)
   Genes: EABAIN_11900

5. alpha-D-Glucose 6-phosphate ketol-isomerase, EC 5.3.1.9
   D-glucose-6-phosphate <=> beta-D-Glucose 6-phosphate  (cytosol)
   Genes: EABAIN_11900

6. ATP:D-fructose 6-phosphotransferase, EC 2.7.1.4
   ATP + D-Fructose => H+ + ADP + 6-O-phosphonato-beta-D-fructofuranose  (cytosol)
   Genes: EABAIN_03525 or EABAIN_07665

7. alpha-D-Glucose 6-phosphate ketol-isomerase, EC 5.3.1.9
   6-O-phosphonato-alpha-D-glucopyranose <=> 6-O-phosphonato-beta-D-fructofuranose  (cytosol)
   Genes: EABAIN_11900

8. ATP:D-fructose 6-phosphotransferase, EC 2.7.1.4
   ATP + FRUCTOSE => H+ + ADP + 6-O-phosphonato-beta-D-fructofuranose  (cytosol)
   Genes: EABAIN_03525 or EABAIN_07665

Genes: EABAIN_07200, EABAIN_03525, EABAIN_07665, EABAIN_11900